AGORA2 Acinetobacter lwoffii WJ10621: Glycine, serine, alanine, and threonine metabolism
Organism: Acinetobacter lwoffii WJ10621
19 reactions and 24 genes.

reaction | equation | compartment | EC | gene rule | PMID
ASPKi: aspartate kinase, irreversible | L-aspartate + ATP → 4-Phospho-L-aspartate + ADP | cytosol | - | 1046625.3.1039.peg | -
ASAD: aspartate-semialdehyde dehydrogenase | L-Aspartate 4-semialdehyde + NADP+ + phosphate ⇌ 4-Phospho-L-aspartate + H+ + NADPH | cytosol | 1.2.1.11 | 1046625.3.1418_2.peg | -
CHOLSH: Choline sulfate sulfohydrolase | Choline sulfate + H2O → Choline + H+ + sulfate | cytosol | 3.1.6.6 | g.23426.CDS.2350 | -
CHOLD: choline dehydrogenase | Choline + NAD+ → betaine aldehyde + H+ + NADH | cytosol | 1.1.1.-, 1.1.1.1 | g.23426.CDS.687 or (g.23426.CDS.2576 or g.23426.CDS.826 or g.23426.CDS.45) | -
BETALDHx: betaine-aldehyde dehydrogenase | betaine aldehyde + H2O + NAD+ → glycine betaine + 2 H+ + NADH | cytosol | 1.2.1.8 | g.23426.CDS.885 | -
BETALDHy: betaine-aldehyde dehydrogenase | betaine aldehyde + H2O + NADP+ → glycine betaine + 2 H+ + NADPH | cytosol | 1.2.1.8 | g.23426.CDS.885 | -
GCCb: glycine cleavage complex | S-Aminomethyldihydrolipoylprotein + 5,6,7,8-Tetrahydrofolate → Dihydrolipolprotein + 5,10-Methylenetetrahydrofolate + Ammonium | cytosol | 2.1.2.10 | (unknown gene and g.23426.CDS.277) or g.23426.CDS.640 | -
GCCc: glycine-cleavage complex | Dihydrolipolprotein + NAD+ → H+ + Lipoylprotein + NADH | cytosol | 1.8.1.4 | (g.23426.CDS.2652 or g.23426.CDS.2488) or (g.23426.CDS.277 and unknown genes and g.23426.CDS.277 and unknown gene) | -
GHMT2r: Glycine Hydroxymethyltransferase, Reversible | L-serine + 5,6,7,8-Tetrahydrofolate ⇌ Glycine + H2O + 5,10-Methylenetetrahydrofolate | cytosol | 2.1.2.1 | 1046625.3.1092.peg | -
GLYD: glycerate dehydrogenase | H+ + 3-hydroxypyruvate + NADH ⇌ D-glycerate + NAD+ | cytosol | 1.1.1.29 | g.23426.CDS.1542 or g.23426.CDS.1542 or g.23426.CDS.1542 | -
GLYDy: Glycerate dehydrogenase (NADP) | H+ + 3-hydroxypyruvate + NADPH ⇌ D-glycerate + NADP+ | cytosol | 1.1.1.79, 1.1.1.81 | g.23426.CDS.1542 or g.23426.CDS.1542 | -
HSDx: homoserine dehydrogenase (NADH) | L-homoserine + NAD+ ⇌ L-Aspartate 4-semialdehyde + H+ + NADH | cytosol | 1.1.1.3 | 1046625.3.1148.peg | -
HSDy: homoserine dehydrogenase (NADPH) | L-homoserine + NADP+ ⇌ L-Aspartate 4-semialdehyde + H+ + NADPH | cytosol | 1.1.1.3 | 1046625.3.1148.peg | -
HSK: homoserine kinase | ATP + L-homoserine → ADP + H+ + O-phosphonato-L-homoserine(2-) | cytosol | 2.7.1.39 | 1046625.3.1814_6.peg or 1046625.3.2465_6.peg | -
THRS: Threonine Synthase | H2O + O-phosphonato-L-homoserine(2-) → phosphate + L-threonine | cytosol | 4.2.3.1 | 1046625.3.1147.peg | -
THRD_L: L-Threonine Deaminase | L-threonine → 2-Oxobutanoate + Ammonium | cytosol | 4.3.1.19 | 1046625.3.779_3.peg | -
PGCDr: 3-Phospho-D-glycerateNAD+ 2-oxidoreductase | 3-Phospho-D-glycerate + NAD+ ⇌ 3-phosphonatooxypyruvate(3-) + H+ + NADH | cytosol | 1.1.1.95 | 1046625.3.1372.peg or 1046625.3.2372.peg | -
PSERT: Phosphoserine Transaminase | 3-phosphonatooxypyruvate(3-) + L-glutamate → 2-Oxoglutarate + O-Phospho-L-serine | cytosol | 2.6.1.52 | 1046625.3.2519_2.peg | -
PSP_L: Phosphoserine Phosphatase (L-Serine) | H2O + O-Phospho-L-serine → phosphate + L-serine | cytosol | 3.1.3.3 | 1046625.3.1401_4.peg or 1046625.3.247_4.peg | -

Genes: 1046625.3.1418_2.peg, 1046625.3.1039.peg, g.23426.CDS.885, g.23426.CDS.687, g.23426.CDS.2576, g.23426.CDS.826, g.23426.CDS.45, g.23426.CDS.2350, g.23426.CDS.277, g.23426.CDS.640, g.23426.CDS.2652, g.23426.CDS.2488, 1046625.3.1092.peg, g.23426.CDS.1542, 1046625.3.1148.peg, 1046625.3.1814_6.peg, 1046625.3.2465_6.peg, 1046625.3.1372.peg, 1046625.3.2372.peg, 1046625.3.2519_2.peg, 1046625.3.1401_4.peg, 1046625.3.247_4.peg, 1046625.3.779_3.peg, 1046625.3.1147.peg